Cola (uditakankananonononono/mega27-02-virtual-cell): Carbohydrate Metabolism
Organism: an organism or community that the file does not name
3 reactions and 3 genes.
The model file names no subsystems; reactions are grouped by the subsystem or pathway that their identifiers have in BiGG, VMH, KEGG or MetaCyc, so a group may be only a fragment of its pathway.

reaction | equation | compartment | EC | gene rule | PMID
Arabino-3-hexulose-6-P Isomerase | D-Fructose 6-phosphate -> Arabino-3-hexulose-6-P | cytosol | - | Echvi_3533 | -
Ribulose-5-P Synthetase | Arabino-3-hexulose-6-P -> Formaldehyde + D-Ribulose 5-phosphate | cytosol | - | Echvi_3532 | -
Aldose 1-epimerase | Alpha D-glucose <-> D-Glucose | cytosol | 5.1.3.3 | Echvi_0502 | -